Fructose and mannose metabolism in Gardnerella vaginalis
Subsystem of 2702.439 (emmamglass/bacterialvaginosis_interactions), a genome-scale metabolic model of Gardnerella vaginalis. It holds 8 reactions and 8 genes.
The model file names no subsystems; reactions are grouped by the subsystem or pathway that their identifiers have in BiGG, VMH, KEGG or MetaCyc, so a group may be only a fragment of its pathway.
Gene identifiers with a prefix, such as hea:HL652_03140, appear to be sequence matches in KEGG and can belong to other species.

- D-Mannose1-phosphate <-> D-mannose-6-phosphate in the cytosol. D-Mannose 6-phosphate 1,6-phosphomutase (EC 5.4.2.8), encoded by hea:HL652_03140.
- NAD + L-Fucose <-> L-Fucono-1,5-lactone + NADH + H+ in the cytosol. L-fucose:NAD+ 1-oxidoreductase (EC 1.1.1.122), encoded by gvg:HMPREF0421_20694.
- GTP + D-Mannose1-phosphate -> GDP-mannose + PPi in the cytosol. Mannose-1-Phosphate Guanylyltransferase (EC 2.7.7.13), encoded by ful:C4N20_04100.
- L-Fuconate -> 2-Dehydro-3-deoxy-L-fuconate + H2O in the cytosol. L-Fuconate hydro-lyase (EC 4.2.1.68), encoded by gvg:HMPREF0421_20695.
- L-Fuculose1-phosphate <-> Glycerone-phosphate + L-Lactaldehyde in the cytosol. L-Fuculose-1-Phosphate Lactaldehyde-Lyase (EC 4.1.2.17), encoded by rpne:NCTC8284_00979.
- D-fructose-1-phosphate <-> D-Glyceraldehyde + Glycerone-phosphate in the cytosol. D-Fructose 1-phosphate D-glyceraldehyde-3-phosphate-lyase (EC 4.1.2.13), encoded by gvg:HMPREF0421_20056.
- ALPHA-D-GLUCOSE <-> D-Fructose in the cytosol. alpha-D-Glucose aldose-ketose-isomerase (EC 5.3.1.5), encoded by bad:BAD_0422.
- D-Fructose + ATP <-> ADP + H+ + 6-O-phosphonato-beta-D-fructofuranose in the cytosol. ATP:D-fructose 6-phosphotransferase (EC 2.7.1.1, 2.7.1.4), encoded by gvh:HMPREF9231_0350.

Genes: hea:HL652_03140, gvg:HMPREF0421_20694, ful:C4N20_04100, gvg:HMPREF0421_20695, gvh:HMPREF9231_0350, rpne:NCTC8284_00979, bad:BAD_0422, gvg:HMPREF0421_20056